GECKO model of The Consensus Genome-Scale Metabolic Model of Yeast (SchubertP/DeleteriousGenes): Reactions with no subsystem (part 3 of 4)
Organism: Saccharomyces cerevisiae S288C
1145 reactions and 1145 genes.

577. conc prot Q07830 (V_PC_Q07830)
   total protein pool [cytoplasm] → GPI ethanolamine phosphate transferase 3 [endoplasmic reticulum]
   Genes: GPI13

578. conc prot P00360 (V_PC_P00360)
   total protein pool → Glyceraldehyde-3-phosphate dehydrogenase 1  (cytoplasm)
   Genes: TDH1

579. conc prot P35497 (V_PC_P35497)
   total protein pool → Sorbitol dehydrogenase 1  (cytoplasm)
   Genes: SOR1

580. conc prot P15180 (V_PC_P15180)
   total protein pool → Lysine--tRNA ligase, cytoplasmic  (cytoplasm)
   Genes: KRS1

581. conc prot Q08224 (V_PC_Q08224)
   total protein pool → Hydroxymethylpyrimidine/phosphomethylpyrimidine kinase THI20  (cytoplasm)
   Genes: THI20

582. conc prot P46681 (V_PC_P46681)
   total protein pool [cytoplasm] → D-2-hydroxyglutarate--pyruvate transhydrogenase DLD2 [mitochondrion]
   Genes: DLD2

583. conc prot P07172 (V_PC_P07172)
   total protein pool → Histidinol-phosphate aminotransferase  (cytoplasm)
   Genes: HIS5

584. conc prot P00890 (V_PC_P00890)
   total protein pool [cytoplasm] → Citrate synthase, mitochondrial [mitochondrion]
   Genes: CIT1

585. conc prot P36165 (V_PC_P36165)
   total protein pool [cytoplasm] → Triacylglycerol lipase 4 [lipid particle]
   Genes: TGL4

586. conc prot Q08548 (V_PC_Q08548)
   total protein pool [cytoplasm] → Lysophospholipid acyltransferase [endoplasmic reticulum membrane]
   Genes: ALE1

587. conc prot P09201 (V_PC_P09201)
   total protein pool → Fructose-1,6-bisphosphatase  (cytoplasm)
   Genes: FBP1

588. conc prot P53048 (V_PC_P53048)
   total protein pool → General alpha-glucoside permease  (cytoplasm)
   Genes: MAL11

589. conc prot P49775 (V_PC_P49775)
   total protein pool → Bis(5'-adenosyl)-triphosphatase  (cytoplasm)
   Genes: HNT2

590. conc prot P17255 (V_PC_P17255)
   total protein pool → V-type proton ATPase catalytic subunit A  (cytoplasm)
   Genes: VMA1

591. conc prot P32901 (V_PC_P32901)
   total protein pool → Peptide transporter PTR2  (cytoplasm)
   Genes: PTR2

592. conc prot Q00764 (V_PC_Q00764)
   total protein pool → Alpha,alpha-trehalose-phosphate synthase [UDP-forming] 56 kDa subunit  (cytoplasm)
   Genes: TPS1

593. conc prot P43123 (V_PC_P43123)
   total protein pool → UDP-N-acetylglucosamine pyrophosphorylase  (cytoplasm)
   Genes: QRI1

594. conc prot Q12325 (V_PC_Q12325)
   total protein pool → Sulfate permease 2  (cytoplasm)
   Genes: SUL2

595. conc prot P32462 (V_PC_P32462)
   total protein pool → Delta(14)-sterol reductase ERG24  (cytoplasm)
   Genes: ERG24

596. conc prot P40885 (V_PC_P40885)
   total protein pool → Hexose transporter HXT9  (cytoplasm)
   Genes: HXT9

597. conc prot P04801 (V_PC_P04801)
   total protein pool → Threonine--tRNA ligase, cytoplasmic  (cytoplasm)
   Genes: THS1

598. conc prot P16603 (V_PC_P16603)
   total protein pool → NADPH--cytochrome P450 reductase  (cytoplasm)
   Genes: NCP1

599. conc prot P38720 (V_PC_P38720)
   total protein pool → 6-phosphogluconate dehydrogenase, decarboxylating 1  (cytoplasm)
   Genes: GND1

600. conc prot P38139 (V_PC_P38139)
   total protein pool [cytoplasm] → Lipid droplet hydrolase 1 [lipid particle]
   Genes: LDH1

601. conc prot P04710 (V_PC_P04710)
   total protein pool → ADP/ATP translocase 1  (cytoplasm)
   Genes: AAC1

602. conc prot P47185 (V_PC_P47185)
   total protein pool → Hexose transporter HXT16  (cytoplasm)
   Genes: HXT16

603. conc prot Q04958 (V_PC_Q04958)
   total protein pool [cytoplasm] → Lysophospholipase NTE1 [endoplasmic reticulum membrane]
   Genes: NTE1

604. conc prot P38295 (V_PC_P38295)
   total protein pool [cytoplasm] → Medium-chain fatty acid ethyl ester synthase/esterase 2 [mitochondrion]
   Genes: EHT1

605. conc prot P07342 (V_PC_P07342)
   total protein pool [cytoplasm] → Acetolactate synthase catalytic subunit, mitochondrial [mitochondrion]
   Genes: ILV2

606. conc prot P08566 (V_PC_P08566)
   total protein pool → Pentafunctional AROM polypeptide [Includes: 3-dehydroquinate synthase  (cytoplasm)
   Genes: ARO1

607. conc prot P53193 (V_PC_P53193)
   total protein pool [cytoplasm] → J-type co-chaperone JAC1, mitochondrial [mitochondrion]
   Genes: JAC1

608. conc prot Q08959 (V_PC_Q08959)
   total protein pool [cytoplasm] → Phosphatidylglycerol phospholipase C [mitochondrial membrane]
   Genes: PGC1

609. conc prot P47182 (V_PC_P47182)
   total protein pool → Putative aryl-alcohol dehydrogenase AAD10  (cytoplasm)
   Genes: AAD10

610. conc prot P40559 (V_PC_P40559)
   total protein pool [cytoplasm] → Phosphatidylinositol 4,5-bisphosphate 5-phosphatase INP51 [cell envelope]
   Genes: INP51

611. conc prot P49367 (V_PC_P49367)
   total protein pool [cytoplasm] → Homoaconitase, mitochondrial [mitochondrion]
   Genes: LYS4

612. conc prot P00937 (V_PC_P00937)
   total protein pool → Multifunctional tryptophan biosynthesis protein [Includes: Anthranilate synthase component 2  (cytoplasm)
   Genes: TRP3

613. conc prot P32487 (V_PC_P32487)
   total protein pool → Lysine-specific permease  (cytoplasm)
   Genes: LYP1

614. conc prot P39713 (V_PC_P39713)
   total protein pool → Probable diacetyl reductase [(R)-acetoin forming] 2  (cytoplasm)
   Genes: BDH2

615. conc prot Q12494 (V_PC_Q12494)
   total protein pool → Inositol hexakisphosphate kinase 1  (cytoplasm)
   Genes: KCS1

616. conc prot Q03175 (V_PC_Q03175)
   total protein pool [cytoplasm] → Dehydrodolichyl diphosphate synthase complex subunit SRT1 [lipid particle]
   Genes: SRT1

617. conc prot P46969 (V_PC_P46969)
   total protein pool → Ribulose-phosphate 3-epimerase  (cytoplasm)
   Genes: RPE1

618. conc prot P00175 (V_PC_P00175)
   total protein pool → L-lactate dehydrogenase  (cytoplasm)
   Genes: CYB2

619. conc prot Q04299 (V_PC_Q04299)
   total protein pool → Probable ADP-ribose 1''-phosphate phosphatase YML087W  (cytoplasm)
   Genes: PDL32

620. conc prot P33751 (V_PC_P33751)
   total protein pool [cytoplasm] → Flavin prenyltransferase PAD1, mitochondrial [mitochondrion]
   Genes: PAD1

621. conc prot P32626 (V_PC_P32626)
   total protein pool → Enolase-phosphatase E1  (cytoplasm)
   Genes: UTR4

622. conc prot P38627 (V_PC_P38627)
   total protein pool → CTP synthase 2  (cytoplasm)
   Genes: URA8

623. conc prot Q08558 (V_PC_Q08558)
   total protein pool [cytoplasm] → Delta(3,5)-Delta(2,4)-dienoyl-CoA isomerase [peroxisome]
   Genes: DCI1

624. conc prot Q05506 (V_PC_Q05506)
   total protein pool → Arginine--tRNA ligase, cytoplasmic  (cytoplasm)
   Genes: YDR341C

625. conc prot P39540 (V_PC_P39540)
   total protein pool [cytoplasm] → Fatty acid elongase 1 [endoplasmic reticulum membrane]
   Genes: ELO1

626. conc prot Q05979 (V_PC_Q05979)
   total protein pool → Kynureninase  (cytoplasm)
   Genes: BNA5

627. conc prot P38218 (V_PC_P38218)
   total protein pool → ADP-ribose 1''-phosphate phosphatase  (cytoplasm)
   Genes: POA1

628. conc prot P38998 (V_PC_P38998)
   total protein pool → Saccharopine dehydrogenase [NAD(+), L-lysine-forming]  (cytoplasm)
   Genes: LYS1

629. conc prot P0CX79 (V_PC_P0CX79)
   total protein pool [cytoplasm] → L-asparaginase 2-4 [extracellular]
   Genes: ASP3-4

630. conc prot Q12452 (V_PC_Q12452)
   total protein pool → 3-keto-steroid reductase ERG27  (cytoplasm)
   Genes: ERG27

631. conc prot P40544 (V_PC_P40544)
   total protein pool → Zinc transporter YKE4  (cytoplasm)
   Genes: YKE4

632. conc prot P41835 (V_PC_P41835)
   total protein pool → Thiamine biosynthetic bifunctional enzyme [Includes: Thiamine-phosphate synthase  (cytoplasm)
   Genes: THI6

633. conc prot P53095 (V_PC_P53095)
   total protein pool → D-serine dehydratase  (cytoplasm)
   Genes: DSD1

634. conc prot P36062 (V_PC_P36062)
   total protein pool → Vacuolar amino acid transporter 3  (cytoplasm)
   Genes: AVT3

635. conc prot P27680 (V_PC_P27680)
   total protein pool [cytoplasm] → Ubiquinone biosynthesis O-methyltransferase, mitochondrial [mitochondrion]
   Genes: COQ3

636. conc prot P35172 (V_PC_P35172)
   total protein pool [cytoplasm] → Probable trehalase [vacuole]
   Genes: NTH2

637. conc prot P40353 (V_PC_P40353)
   total protein pool → Alcohol O-acetyltransferase 1  (cytoplasm)
   Genes: ATF1

638. conc prot P47176 (V_PC_P47176)
   total protein pool → Branched-chain-amino-acid aminotransferase, cytosolic  (cytoplasm)
   Genes: BAT2

639. conc prot P32340 (V_PC_P32340)
   total protein pool [cytoplasm] → Rotenone-insensitive NADH-ubiquinone oxidoreductase, mitochondrial [mitochondrion]
   Genes: NDI1

640. conc prot P28777 (V_PC_P28777)
   total protein pool → Chorismate synthase ARO2  (cytoplasm)
   Genes: ARO2

641. conc prot P38702 (V_PC_P38702)
   total protein pool → Mitochondrial coenzyme A transporter LEU5  (cytoplasm)
   Genes: LEU5

642. conc prot Q08911 (V_PC_Q08911)
   total protein pool → Formate dehydrogenase 1  (cytoplasm)
   Genes: FDH1

643. conc prot P19955 (V_PC_P19955)
   total protein pool [cytoplasm] → Alpha-ketoglutarate dehydrogenase subunit 4, mitochondrial [mitochondrion]
   Genes: KGD4

644. conc prot Q00055 (V_PC_Q00055)
   total protein pool → Glycerol-3-phosphate dehydrogenase [NAD(+)] 1  (cytoplasm)
   Genes: GPD1

645. conc prot P25087 (V_PC_P25087)
   total protein pool → Sterol 24-C-methyltransferase ERG6  (cytoplasm)
   Genes: ERG6

646. conc prot P47190 (V_PC_P47190)
   total protein pool [cytoplasm] → Dolichyl-phosphate-mannose--protein mannosyltransferase 3 [endoplasmic reticulum]
   Genes: PMT3

647. conc prot Q01662 (V_PC_Q01662)
   total protein pool [cytoplasm] → Methionine aminopeptidase 1 [vacuole]
   Genes: MAP1

648. conc prot P08456 (V_PC_P08456)
   total protein pool [cytoplasm] → CDP-diacylglycerol--serine O-phosphatidyltransferase [endoplasmic reticulum membrane]
   Genes: CHO1

649. conc prot P22543 (V_PC_P22543)
   total protein pool [cytoplasm] → Phosphatidylinositol 3-kinase VPS34 [vacuolar membrane]
   Genes: VPS34

650. conc prot P40416 (V_PC_P40416)
   total protein pool → Iron-sulfur clusters transporter ATM1, mitochondrial  (cytoplasm)
   Genes: ATM1

651. conc prot P33317 (V_PC_P33317)
   total protein pool → Deoxyuridine 5'-triphosphate nucleotidohydrolase  (cytoplasm)
   Genes: DUT1

652. conc prot P41338 (V_PC_P41338)
   total protein pool [cytoplasm] → Acetyl-CoA acetyltransferase [mitochondrion]
   Genes: ERG10

653. conc prot Q12184 (V_PC_Q12184)
   total protein pool → Adrenodoxin homolog, mitochondrial  (cytoplasm)
   Genes: YAH1

654. conc prot P42826 (V_PC_P42826)
   total protein pool → Xylulose kinase  (cytoplasm)
   Genes: XKS1

655. conc prot P38242 (V_PC_P38242)
   total protein pool → UDP-N-acetylglucosamine transferase subunit ALG14  (cytoplasm)
   Genes: ALG14

656. conc prot P25360 (V_PC_P25360)
   total protein pool → Inorganic phosphate transporter PHO87  (cytoplasm)
   Genes: PHO87

657. conc prot P28239 (V_PC_P28239)
   total protein pool [cytoplasm] → Inorganic pyrophosphatase, mitochondrial [mitochondrion]
   Genes: PPA2

658. conc prot P06208 (V_PC_P06208)
   total protein pool → 2-isopropylmalate synthase  (cytoplasm)
   Genes: LEU4

659. conc prot P47119 (V_PC_P47119)
   total protein pool → Inosine triphosphate pyrophosphatase  (cytoplasm)
   Genes: HAM1

660. conc prot P33550 (V_PC_P33550)
   total protein pool [cytoplasm] → Probable mannosyltransferase KTR2 [Golgi]
   Genes: KTR2

661. conc prot P28321 (V_PC_P28321)
   total protein pool [cytoplasm] → Monoglyceride lipase [lipid particle]
   Genes: YJU3

662. conc prot P0CE00 (V_PC_P0CE00)
   total protein pool → Alpha-glucosides permease MPH3  (cytoplasm)
   Genes: MPH3

663. conc prot P39533 (V_PC_P39533)
   total protein pool [cytoplasm] → Homocitrate dehydratase, mitochondrial [mitochondrion]
   Genes: ACO2

664. conc prot P53868 (V_PC_P53868)
   total protein pool [cytoplasm] → Alpha-1,2-mannosyltransferase ALG9 [endoplasmic reticulum]
   Genes: ALG9

665. conc prot P47125 (V_PC_P47125)
   total protein pool → Indoleamine 2,3-dioxygenase  (cytoplasm)
   Genes: BNA2

666. conc prot Q05789 (V_PC_Q05789)
   total protein pool [cytoplasm] → PtdIns3K complex I subunit atg38 [vacuolar membrane]
   Genes: ATG38

667. conc prot P38628 (V_PC_P38628)
   total protein pool → Phosphoacetylglucosamine mutase  (cytoplasm)
   Genes: PCM1

668. conc prot Q05902 (V_PC_Q05902)
   total protein pool → Glutathione hydrolase proenzyme  (cytoplasm)
   Genes: ECM38

669. conc prot Q01976 (V_PC_Q01976)
   total protein pool → ADP-ribose pyrophosphatase  (cytoplasm)
   Genes: YSA1

670. conc prot P29029 (V_PC_P29029)
   total protein pool → Endochitinase  (cytoplasm)
   Genes: CTS1

671. conc prot P23776 (V_PC_P23776)
   total protein pool [cytoplasm] → Glucan 1,3-beta-glucosidase I/II [extracellular]
   Genes: EXG1

672. conc prot P46951 (V_PC_P46951)
   total protein pool [cytoplasm] → Cargo-transport protein YPP1 [cell envelope]
   Genes: YPP1

673. conc prot P00445 (V_PC_P00445)
   total protein pool → Superoxide dismutase [Cu-Zn]  (cytoplasm)
   Genes: SOD1

674. conc prot P38787 (V_PC_P38787)
   total protein pool → 2-dehydropantoate 2-reductase  (cytoplasm)
   Genes: PAN5

675. conc prot P00815 (V_PC_P00815)
   total protein pool → Histidine biosynthesis trifunctional protein [Includes: Phosphoribosyl-AMP cyclohydrolase  (cytoplasm)
   Genes: HIS4

676. conc prot P39708 (V_PC_P39708)
   total protein pool → NADP-specific glutamate dehydrogenase 2  (cytoplasm)
   Genes: GDH3

677. conc prot P40367 (V_PC_P40367)
   total protein pool [cytoplasm] → GPI ethanolamine phosphate transferase 2 [endoplasmic reticulum]
   Genes: LAS21

678. conc prot P36973 (V_PC_P36973)
   total protein pool → Adenine phosphoribosyltransferase 2  (cytoplasm)
   Genes: APT2

679. conc prot P39006 (V_PC_P39006)
   total protein pool [cytoplasm] → Phosphatidylserine decarboxylase proenzyme 1, mitochondrial [mitochondrial membrane]
   Genes: PSD1

680. conc prot Q12029 (V_PC_Q12029)
   total protein pool → Sideroflexin FSF1  (cytoplasm)
   Genes: FSF1

681. conc prot Q03723 (V_PC_Q03723)
   total protein pool [cytoplasm] → Dolichyl-diphosphooligosaccharide--protein glycosyltransferase subunit OST6 [endoplasmic reticulum]
   Genes: OST6

682. conc prot P32582 (V_PC_P32582)
   total protein pool → Cystathionine beta-synthase  (cytoplasm)
   Genes: CYS4

683. conc prot P32356 (V_PC_P32356)
   total protein pool → Cytosolic neutral trehalase  (cytoplasm)
   Genes: NTH1

684. conc prot P32473 (V_PC_P32473)
   total protein pool [cytoplasm] → Pyruvate dehydrogenase E1 component subunit beta, mitochondrial [mitochondrion]
   Genes: PDB1

685. conc prot P00950 (V_PC_P00950)
   total protein pool → Phosphoglycerate mutase 1  (cytoplasm)
   Genes: GPM1

686. conc prot Q07540 (V_PC_Q07540)
   total protein pool [cytoplasm] → Frataxin homolog, mitochondrial [mitochondrion]
   Genes: YFH1

687. conc prot Q00873 (V_PC_Q00873)
   total protein pool [cytoplasm] → Holocytochrome-c1 synthase [mitochondrion]
   Genes: CYT2

688. conc prot P07246 (V_PC_P07246)
   total protein pool [cytoplasm] → Alcohol dehydrogenase 3, mitochondrial [mitochondrion]
   Genes: ADH3

689. conc prot Q12166 (V_PC_Q12166)
   total protein pool → 2-isopropylmalate synthase 2, mitochondrial  (cytoplasm)
   Genes: LEU9

690. conc prot Q04952 (V_PC_Q04952)
   total protein pool → 1,3-beta-glucan synthase component FKS3  (cytoplasm)
   Genes: FKS3

691. conc prot P00830 (V_PC_P00830)
   total protein pool → ATP synthase subunit beta, mitochondrial  (cytoplasm)
   Genes: ATP2

692. conc prot P38971 (V_PC_P38971)
   total protein pool → Basic amino-acid permease  (cytoplasm)
   Genes: ALP1

693. conc prot P38143 (V_PC_P38143)
   total protein pool → Glutathione peroxidase-like peroxiredoxin 2  (cytoplasm)
   Genes: GPX2

694. conc prot P00498 (V_PC_P00498)
   total protein pool → ATP phosphoribosyltransferase  (cytoplasm)
   Genes: HIS1

695. conc prot P26263 (V_PC_P26263)
   total protein pool → Pyruvate decarboxylase isozyme 3  (cytoplasm)
   Genes: PDC6

696. conc prot P06773 (V_PC_P06773)
   total protein pool → Deoxycytidylate deaminase  (cytoplasm)
   Genes: DCD1

697. conc prot P54838 (V_PC_P54838)
   total protein pool → Dihydroxyacetone kinase 1  (cytoplasm)
   Genes: DAK1

698. conc prot P00931 (V_PC_P00931)
   total protein pool → Tryptophan synthase  (cytoplasm)
   Genes: TRP5

699. conc prot P54885 (V_PC_P54885)
   total protein pool → Gamma-glutamyl phosphate reductase  (cytoplasm)
   Genes: PRO2

700. conc prot P43545 (V_PC_P43545)
   total protein pool → Probable pyridoxal 5'-phosphate synthase subunit SNZ3  (cytoplasm)
   Genes: SNZ3

701. conc prot P53204 (V_PC_P53204)
   total protein pool [cytoplasm] → Nicotinamide/nicotinic acid mononucleotide adenylyltransferase 2 [nucleus]
   Genes: NMA2

702. conc prot P22438 (V_PC_P22438)
   total protein pool [cytoplasm] → Methionine--tRNA ligase, mitochondrial [mitochondrion]
   Genes: MSM1

703. conc prot Q08295 (V_PC_Q08295)
   total protein pool → Oligo-1,6-glucosidase IMA2  (cytoplasm)
   Genes: IMA2

704. conc prot P40345 (V_PC_P40345)
   total protein pool [cytoplasm] → Phospholipid:diacylglycerol acyltransferase [endoplasmic reticulum membrane]
   Genes: LRO1

705. conc prot P12945 (V_PC_P12945)
   total protein pool → N-terminal acetyltransferase A complex subunit NAT1  (cytoplasm)
   Genes: NAT1

706. conc prot P10963 (V_PC_P10963)
   total protein pool → Phosphoenolpyruvate carboxykinase  (cytoplasm)
   Genes: PCK1

707. conc prot P26637 (V_PC_P26637)
   total protein pool → Leucine--tRNA ligase, cytoplasmic  (cytoplasm)
   Genes: CDC60

708. conc prot P38211 (V_PC_P38211)
   total protein pool [cytoplasm] → GPI mannosyltransferase 2 [endoplasmic reticulum]
   Genes: GPI18

709. conc prot Q04082 (V_PC_Q04082)
   total protein pool → Phosphatidylinositol N-acetylglucosaminyltransferase subunit GPI19  (cytoplasm)
   Genes: GPI19

710. conc prot P00427 (V_PC_P00427)
   total protein pool → Cytochrome c oxidase subunit 6, mitochondrial  (cytoplasm)
   Genes: COX6

711. conc prot P53154 (V_PC_P53154)
   total protein pool → Membrane-bound O-acyltransferase GUP1  (cytoplasm)
   Genes: GUP1

712. conc prot P25605 (V_PC_P25605)
   total protein pool [cytoplasm] → Acetolactate synthase small subunit, mitochondrial [mitochondrion]
   Genes: ILV6

713. conc prot P52489 (V_PC_P52489)
   total protein pool → Pyruvate kinase 2  (cytoplasm)
   Genes: PYK2

714. conc prot P53966 (V_PC_P53966)
   total protein pool [cytoplasm] → Probable mannosyltransferase KTR5 [Golgi]
   Genes: KTR5

715. conc prot P25346 (V_PC_P25346)
   total protein pool → Glycerophosphoinositol transporter 1  (cytoplasm)
   Genes: GIT1

716. conc prot P0CX09 (V_PC_P0CX09)
   total protein pool → Mannitol dehydrogenase 2  (cytoplasm)
   Genes: MAN2

717. conc prot P38626 (V_PC_P38626)
   total protein pool [cytoplasm] → NADH-cytochrome b5 reductase 1 [mitochondrion]
   Genes: CBR1

718. conc prot P25641 (V_PC_P25641)
   total protein pool [cytoplasm] → Putative lipase ATG15 [lipid particle]
   Genes: ATG15

719. conc prot P47771 (V_PC_P47771)
   total protein pool → Aldehyde dehydrogenase [NAD(P)+] 1  (cytoplasm)
   Genes: ALD2

720. conc prot P36035 (V_PC_P36035)
   total protein pool → Carboxylic acid transporter protein homolog  (cytoplasm)
   Genes: JEN1

721. conc prot P10566 (V_PC_P10566)
   total protein pool → Mitochondrial RNA-splicing protein MRS3  (cytoplasm)
   Genes: MRS3

722. conc prot Q08220 (V_PC_Q08220)
   total protein pool → Glutathione synthetase GSH2  (cytoplasm)
   Genes: GSH2

723. conc prot P26364 (V_PC_P26364)
   total protein pool [cytoplasm] → GTP:AMP phosphotransferase, mitochondrial [mitochondrion]
   Genes: ADK2

724. conc prot P53823 (V_PC_P53823)
   total protein pool → Probable pyridoxal 5'-phosphate synthase subunit SNO2  (cytoplasm)
   Genes: SNO2

725. conc prot P81451 (V_PC_P81451)
   total protein pool → ATP synthase subunit K, mitochondrial  (cytoplasm)
   Genes: ATP19

726. conc prot P38635 (V_PC_P38635)
   total protein pool → Histidinol-phosphatase  (cytoplasm)
   Genes: HIS2

727. conc prot P06174 (V_PC_P06174)
   total protein pool → Uroporphyrinogen-III synthase  (cytoplasm)
   Genes: HEM4

728. conc prot P06168 (V_PC_P06168)
   total protein pool [cytoplasm] → Ketol-acid reductoisomerase, mitochondrial [mitochondrion]
   Genes: ILV5

729. conc prot P38158 (V_PC_P38158)
   total protein pool → Alpha-glucosidase MAL32  (cytoplasm)
   Genes: MAL32

730. conc prot Q12320 (V_PC_Q12320)
   total protein pool [cytoplasm] → Hydroxyacylglutathione hydrolase, mitochondrial [mitochondrion]
   Genes: GLO4

731. conc prot P43616 (V_PC_P43616)
   total protein pool → Cys-Gly metallodipeptidase DUG1  (cytoplasm)
   Genes: DUG1

732. conc prot Q06702 (V_PC_Q06702)
   total protein pool → Chitin deacetylase 1  (cytoplasm)
   Genes: CDA1

733. conc prot P00549 (V_PC_P00549)
   total protein pool → Pyruvate kinase 1  (cytoplasm)
   Genes: CDC19

734. conc prot P53961 (V_PC_P53961)
   total protein pool → Phosphatidylinositol N-acetylglucosaminyltransferase subunit GPI15  (cytoplasm)
   Genes: GPI15

735. conc prot P52893 (V_PC_P52893)
   total protein pool [cytoplasm] → Alanine aminotransferase, mitochondrial [mitochondrion]
   Genes: ALT1

736. conc prot P33333 (V_PC_P33333)
   total protein pool [cytoplasm] → 1-acyl-sn-glycerol-3-phosphate acyltransferase [endoplasmic reticulum membrane]
   Genes: SLC1

737. conc prot P53394 (V_PC_P53394)
   total protein pool → Putative sulfate transporter YPR003C  (cytoplasm)
   Genes: YPR003C

738. conc prot Q05998 (V_PC_Q05998)
   total protein pool → Thiamine transporter  (cytoplasm)
   Genes: THI7

739. conc prot P38179 (V_PC_P38179)
   total protein pool [cytoplasm] → Dol-P-Man:Man(5)GlcNAc(2)-PP-Dol alpha-1,3-mannosyltransferase [endoplasmic reticulum]
   Genes: ALG3

740. conc prot P34230 (V_PC_P34230)
   total protein pool → Peroxisomal long-chain fatty acid import protein 1  (cytoplasm)
   Genes: PXA2

741. conc prot P00359 (V_PC_P00359)
   total protein pool → Glyceraldehyde-3-phosphate dehydrogenase 3  (cytoplasm)
   Genes: TDH3

742. conc prot P38858 (V_PC_P38858)
   total protein pool → 6-phosphogluconolactonase 3  (cytoplasm)
   Genes: SOL3

743. conc prot P32567 (V_PC_P32567)
   total protein pool [cytoplasm] → Phosphatidic acid phosphohydrolase 1 [endoplasmic reticulum membrane]
   Genes: PAH1

744. conc prot P50076 (V_PC_P50076)
   total protein pool [cytoplasm] → Dol-P-Glc:Glc(2)Man(9)GlcNAc(2)-PP-Dol alpha-1,2-glucosyltransferase [endoplasmic reticulum]
   Genes: DIE2

745. conc prot Q12333 (V_PC_Q12333)
   total protein pool → Ferric/cupric reductase transmembrane component 7  (cytoplasm)
   Genes: FRE7

746. conc prot Q12447 (V_PC_Q12447)
   total protein pool → Polyamine N-acetyltransferase 1  (cytoplasm)
   Genes: PAA1

747. conc prot P33330 (V_PC_P33330)
   total protein pool → Phosphoserine aminotransferase  (cytoplasm)
   Genes: SER1

748. conc prot Q12178 (V_PC_Q12178)
   total protein pool → Cytosine deaminase  (cytoplasm)
   Genes: FCY1

749. conc prot P50861 (V_PC_P50861)
   total protein pool → 6,7-dimethyl-8-ribityllumazine synthase  (cytoplasm)
   Genes: RIB4

750. conc prot Q04162 (V_PC_Q04162)
   total protein pool → Probable metabolite transport protein YDR387C  (cytoplasm)
   Genes: CIN10

751. conc prot P18238 (V_PC_P18238)
   total protein pool → ADP/ATP translocase 3  (cytoplasm)
   Genes: AAC3

752. conc prot P37298 (V_PC_P37298)
   total protein pool [cytoplasm] → Succinate dehydrogenase [ubiquinone] cytochrome b small subunit, mitochondrial [mitochondrion]
   Genes: SDH4

753. conc prot P53157 (V_PC_P53157)
   total protein pool → Mitochondrial pyruvate carrier 1  (cytoplasm)
   Genes: MPC1

754. conc prot P09440 (V_PC_P09440)
   total protein pool [cytoplasm] → C-1-tetrahydrofolate synthase, mitochondrial [mitochondrion]
   Genes: MIS1

755. conc prot P43549 (V_PC_P43549)
   total protein pool → Aquaglycerol porin AQY3  (cytoplasm)
   Genes: AQY3

756. conc prot P33303 (V_PC_P33303)
   total protein pool → Succinate/fumarate mitochondrial transporter  (cytoplasm)
   Genes: SFC1

757. conc prot Q04178 (V_PC_Q04178)
   total protein pool → Hypoxanthine-guanine phosphoribosyltransferase  (cytoplasm)
   Genes: HPT1

758. conc prot P05375 (V_PC_P05375)
   total protein pool [cytoplasm] → Phosphatidyl-N-methylethanolamine N-methyltransferase [endoplasmic reticulum membrane]
   Genes: OPI3

759. conc prot P38929 (V_PC_P38929)
   total protein pool → Calcium-transporting ATPase 2  (cytoplasm)
   Genes: PMC1

760. conc prot P38427 (V_PC_P38427)
   total protein pool → Trehalose synthase complex regulatory subunit TSL1  (cytoplasm)
   Genes: TSL1

761. conc prot P32895 (V_PC_P32895)
   total protein pool → Ribose-phosphate pyrophosphokinase 1  (cytoplasm)
   Genes: PRS1

762. conc prot P53230 (V_PC_P53230)
   total protein pool [cytoplasm] → Phosphatidate cytidylyltransferase, mitochondrial [mitochondrial membrane]
   Genes: TAM41

763. conc prot Q05533 (V_PC_Q05533)
   total protein pool → Inositol monophosphatase 2  (cytoplasm)
   Genes: INM2

764. conc prot P17505 (V_PC_P17505)
   total protein pool [cytoplasm] → Malate dehydrogenase, mitochondrial [mitochondrion]
   Genes: MDH1

765. conc prot P14065 (V_PC_P14065)
   total protein pool → Glycerol 2-dehydrogenase  (cytoplasm)
   Genes: GCY1

766. conc prot P37020 (V_PC_P37020)
   total protein pool → Anion/proton exchange transporter GEF1  (cytoplasm)
   Genes: GEF1

767. conc prot P21524 (V_PC_P21524)
   total protein pool → Ribonucleoside-diphosphate reductase large chain 1  (cytoplasm)
   Genes: RNR1

768. conc prot Q12068 (V_PC_Q12068)
   total protein pool → NADPH-dependent methylglyoxal reductase GRE2  (cytoplasm)
   Genes: GRE2

769. conc prot P32465 (V_PC_P32465)
   total protein pool → Low-affinity glucose transporter HXT1  (cytoplasm)
   Genes: HXT1

770. conc prot P32476 (V_PC_P32476)
   total protein pool [cytoplasm] → Squalene epoxidase ERG1 [endoplasmic reticulum]
   Genes: ERG1

771. conc prot Q12458 (V_PC_Q12458)
   total protein pool → Aldehyde reductase YPR1  (cytoplasm)
   Genes: YPR1

772. conc prot P53078 (V_PC_P53078)
   total protein pool → Suppressor of disruption of TFIIS  (cytoplasm)
   Genes: SDT1

773. conc prot P25335 (V_PC_P25335)
   total protein pool → Allantoicase  (cytoplasm)
   Genes: DAL2

774. conc prot P53332 (V_PC_P53332)
   total protein pool → Phosphopantetheine adenylyltransferase  (cytoplasm)
   Genes: CAB4

775. conc prot P18562 (V_PC_P18562)
   total protein pool → Uracil phosphoribosyltransferase  (cytoplasm)
   Genes: FUR1

776. conc prot P32375 (V_PC_P32375)
   total protein pool → Allantoinase  (cytoplasm)
   Genes: DAL1

777. conc prot P50277 (V_PC_P50277)
   total protein pool → Adenosylmethionine-8-amino-7-oxononanoate aminotransferase  (cytoplasm)
   Genes: BIO3

778. conc prot P13586 (V_PC_P13586)
   total protein pool → Calcium-transporting ATPase 1  (cytoplasm)
   Genes: PMR1

779. conc prot Q99312 (V_PC_Q99312)
   total protein pool → IMP-specific 5'-nucleotidase 1  (cytoplasm)
   Genes: ISN1

780. conc prot Q06489 (V_PC_Q06489)
   total protein pool → Methylthioribose-1-phosphate isomerase  (cytoplasm)
   Genes: MRI1

781. conc prot P25612 (V_PC_P25612)
   total protein pool → Putative aryl-alcohol dehydrogenase AAD3  (cytoplasm)
   Genes: AAD3

782. conc prot P25340 (V_PC_P25340)
   total protein pool [cytoplasm] → Delta(24(24(1)))-sterol reductase ERG4 [endoplasmic reticulum]
   Genes: ERG4

783. conc prot P40260 (V_PC_P40260)
   total protein pool → Ammonium transporter MEP1  (cytoplasm)
   Genes: MEP1

784. conc prot P15496 (V_PC_P15496)
   total protein pool → Isopentenyl-diphosphate delta-isomerase  (cytoplasm)
   Genes: IDI1

785. conc prot P36150 (V_PC_P36150)
   total protein pool → Uroporphyrinogen-III C-methyltransferase  (cytoplasm)
   Genes: MET1

786. conc prot P38131 (V_PC_P38131)
   total protein pool [cytoplasm] → Probable mannosyltransferase KTR4 [Golgi]
   Genes: KTR4

787. conc prot P32451 (V_PC_P32451)
   total protein pool → Biotin synthase, mitochondrial  (cytoplasm)
   Genes: BIO2

788. conc prot P12709 (V_PC_P12709)
   total protein pool → Glucose-6-phosphate isomerase  (cytoplasm)
   Genes: PGI1

789. conc prot Q07938 (V_PC_Q07938)
   total protein pool → S-methyl-5'-thioadenosine phosphorylase  (cytoplasm)
   Genes: MEU1

790. conc prot Q03674 (V_PC_Q03674)
   total protein pool [cytoplasm] → Lysophospholipase 2 [cell envelope]
   Genes: PLB2

791. conc prot P27796 (V_PC_P27796)
   total protein pool [cytoplasm] → 3-ketoacyl-CoA thiolase, peroxisomal [peroxisome]
   Genes: POT1

792. conc prot P00447 (V_PC_P00447)
   total protein pool [cytoplasm] → Superoxide dismutase [Mn], mitochondrial [mitochondrion]
   Genes: SOD2

793. conc prot P28834 (V_PC_P28834)
   total protein pool [cytoplasm] → Isocitrate dehydrogenase [NAD] subunit 1, mitochondrial [mitochondrion]
   Genes: IDH1

794. conc prot P47088 (V_PC_P47088)
   total protein pool [cytoplasm] → GPI mannosyltransferase 1 [endoplasmic reticulum]
   Genes: GPI14

795. conc prot P38066 (V_PC_P38066)
   total protein pool → GTP cyclohydrolase-2  (cytoplasm)
   Genes: RIB1

796. conc prot P21147 (V_PC_P21147)
   total protein pool [cytoplasm] → Acyl-CoA desaturase 1 [endoplasmic reticulum membrane]
   Genes: OLE1

797. conc prot P32378 (V_PC_P32378)
   total protein pool [cytoplasm] → 4-hydroxybenzoate polyprenyltransferase, mitochondrial [mitochondrion]
   Genes: COQ2

798. conc prot P09624 (V_PC_P09624)
   total protein pool [cytoplasm] → Dihydrolipoyl dehydrogenase, mitochondrial [mitochondrion]
   Genes: LPD1

799. conc prot P0CX11 (V_PC_P0CX11)
   total protein pool → Enolase-related protein 2  (cytoplasm)
   Genes: ERR2

800. conc prot P53314 (V_PC_P53314)
   total protein pool → 2',3'-cyclic-nucleotide 3'-phosphodiesterase  (cytoplasm)
   Genes: CPD1

801. conc prot Q06328 (V_PC_Q06328)
   total protein pool → Vacuolar arginine/histidine antiporter YPQ2  (cytoplasm)
   Genes: YPQ2

802. conc prot P09436 (V_PC_P09436)
   total protein pool → Isoleucine--tRNA ligase, cytoplasmic  (cytoplasm)
   Genes: ILS1

803. conc prot P07256 (V_PC_P07256)
   total protein pool → Cytochrome b-c1 complex subunit 1, mitochondrial  (cytoplasm)
   Genes: COR1

804. conc prot Q03034 (V_PC_Q03034)
   total protein pool [cytoplasm] → Ferulic acid decarboxylase 1 [mitochondrion]
   Genes: FDC1

805. conc prot P40988 (V_PC_P40988)
   total protein pool → Low-affinity Fe(2+) transport protein  (cytoplasm)
   Genes: FET4

806. conc prot Q06817 (V_PC_Q06817)
   total protein pool → Glycine--tRNA ligase 2  (cytoplasm)
   Genes: GRS2

807. conc prot P38925 (V_PC_P38925)
   total protein pool → Manganese transporter SMF1  (cytoplasm)
   Genes: SMF1

808. conc prot P00358 (V_PC_P00358)
   total protein pool → Glyceraldehyde-3-phosphate dehydrogenase 2  (cytoplasm)
   Genes: TDH2

809. conc prot P30777 (V_PC_P30777)
   total protein pool [cytoplasm] → GPI mannosyltransferase 3 [endoplasmic reticulum]
   Genes: GPI10

810. conc prot P38695 (V_PC_P38695)
   total protein pool → Probable glucose transporter HXT5  (cytoplasm)
   Genes: HXT5

811. conc prot P38137 (V_PC_P38137)
   total protein pool [cytoplasm] → Oxalate--CoA ligase [peroxisome]
   Genes: PCS60

812. conc prot P36143 (V_PC_P36143)
   total protein pool → Glycogenin-1  (cytoplasm)
   Genes: GLG1

813. conc prot P38196 (V_PC_P38196)
   total protein pool → Uridine permease  (cytoplasm)
   Genes: FUI1

814. conc prot P08524 (V_PC_P08524)
   total protein pool → Farnesyl pyrophosphate synthase  (cytoplasm)
   Genes: ERG20

815. conc prot P36001 (V_PC_P36001)
   total protein pool → Probable folylpolyglutamate synthase  (cytoplasm)
   Genes: RMA1

816. conc prot P06700 (V_PC_P06700)
   total protein pool [cytoplasm] → NAD-dependent histone deacetylase SIR2 [nucleus]
   Genes: SIR2

817. conc prot P40897 (V_PC_P40897)
   total protein pool → Oligopeptide transporter 1  (cytoplasm)
   Genes: OPT1

818. conc prot P41735 (V_PC_P41735)
   total protein pool [cytoplasm] → 5-demethoxyubiquinone hydroxylase, mitochondrial [mitochondrion]
   Genes: CAT5

819. conc prot P0CX77 (V_PC_P0CX77)
   total protein pool [cytoplasm] → L-asparaginase 2-2 [extracellular]
   Genes: ASP3-2

820. conc prot P49435 (V_PC_P49435)
   total protein pool → Adenine phosphoribosyltransferase 1  (cytoplasm)
   Genes: APT1

821. conc prot Q07500 (V_PC_Q07500)
   total protein pool → External NADH-ubiquinone oxidoreductase 2, mitochondrial  (cytoplasm)
   Genes: NDE2

822. conc prot Q08686 (V_PC_Q08686)
   total protein pool [cytoplasm] → Sulfurtransferase TUM1 [mitochondrion]
   Genes: TUM1

823. conc prot P23641 (V_PC_P23641)
   total protein pool → Mitochondrial phosphate carrier protein  (cytoplasm)
   Genes: MIR1

824. conc prot P27810 (V_PC_P27810)
   total protein pool [cytoplasm] → Alpha-1,2 mannosyltransferase KTR1 [Golgi]
   Genes: KTR1

825. conc prot P38226 (V_PC_P38226)
   total protein pool [cytoplasm] → 2-acyl-1-lysophosphatidylinositol acyltransferase [endoplasmic reticulum membrane]
   Genes: CST26

826. conc prot P18408 (V_PC_P18408)
   total protein pool → Phosphoadenosine phosphosulfate reductase  (cytoplasm)
   Genes: MET16

827. conc prot P39105 (V_PC_P39105)
   total protein pool [cytoplasm] → Lysophospholipase 1 [cell envelope]
   Genes: PLB1

828. conc prot P38174 (V_PC_P38174)
   total protein pool [cytoplasm] → Methionine aminopeptidase 2 [vacuole]
   Genes: MAP2

829. conc prot P29509 (V_PC_P29509)
   total protein pool → Thioredoxin reductase 1  (cytoplasm)
   Genes: TRR1

830. conc prot Q04894 (V_PC_Q04894)
   total protein pool → NADP-dependent alcohol dehydrogenase 6  (cytoplasm)
   Genes: ADH6

831. conc prot P38710 (V_PC_P38710)
   total protein pool → Inositol monophosphatase 1  (cytoplasm)
   Genes: INM1

832. conc prot P32352 (V_PC_P32352)
   total protein pool → C-8 sterol isomerase ERG2  (cytoplasm)
   Genes: ERG2

833. conc prot P15807 (V_PC_P15807)
   total protein pool → Siroheme biosynthesis protein MET8 [Includes: Precorrin-2 dehydrogenase  (cytoplasm)
   Genes: MET8

834. conc prot P21375 (V_PC_P21375)
   total protein pool [cytoplasm] → Fumarate reductase 2 [mitochondrion]
   Genes: OSM1

835. conc prot P33401 (V_PC_P33401)
   total protein pool → Phosphoglucomutase 1  (cytoplasm)
   Genes: PGM1

836. conc prot P13188 (V_PC_P13188)
   total protein pool → Glutamine--tRNA ligase  (cytoplasm)
   Genes: GLN4

837. conc prot P07244 (V_PC_P07244)
   total protein pool → Bifunctional purine biosynthetic protein ADE5,7 [Includes: Phosphoribosylamine--glycine ligase  (cytoplasm)
   Genes: ADE57

838. conc prot P46151 (V_PC_P46151)
   total protein pool → Methylenetetrahydrofolate reductase 1  (cytoplasm)
   Genes: MET12

839. conc prot P20049 (V_PC_P20049)
   total protein pool → Prephenate dehydrogenase [NADP(+)]  (cytoplasm)
   Genes: TYR1

840. conc prot P00856 (V_PC_P00856)
   total protein pool → ATP synthase protein 8  (cytoplasm)
   Genes: ATP8

841. conc prot P46971 (V_PC_P46971)
   total protein pool [cytoplasm] → Dolichyl-phosphate-mannose--protein mannosyltransferase 4 [endoplasmic reticulum]
   Genes: PMT4

842. conc prot P03962 (V_PC_P03962)
   total protein pool → Orotidine 5'-phosphate decarboxylase  (cytoplasm)
   Genes: URA3

843. conc prot P15019 (V_PC_P15019)
   total protein pool → Transaldolase  (cytoplasm)
   Genes: TAL1

844. conc prot P53296 (V_PC_P53296)
   total protein pool → Alcohol O-acetyltransferase 2  (cytoplasm)
   Genes: ATF2

845. conc prot P50107 (V_PC_P50107)
   total protein pool → Glyoxalase I  (cytoplasm)
   Genes: GLO1

846. conc prot P80210 (V_PC_P80210)
   total protein pool → Adenylosuccinate synthetase  (cytoplasm)
   Genes: ADE12

847. conc prot P15380 (V_PC_P15380)
   total protein pool → Proline-specific permease  (cytoplasm)
   Genes: PUT4

848. conc prot P40350 (V_PC_P40350)
   total protein pool [cytoplasm] → Dolichyl-phosphate beta-glucosyltransferase [endoplasmic reticulum]
   Genes: ALG5

849. conc prot P30606 (V_PC_P30606)
   total protein pool → Myo-inositol transporter 2  (cytoplasm)
   Genes: ITR2

850. conc prot P38698 (V_PC_P38698)
   total protein pool → Polyphosphatase  (cytoplasm)
   Genes: PPX1

851. conc prot P0CX08 (V_PC_P0CX08)
   total protein pool → Mannitol dehydrogenase DSF1  (cytoplasm)
   Genes: DSF1

852. conc prot P38127 (V_PC_P38127)
   total protein pool → Mitochondrial pyrimidine nucleotide transporter RIM2  (cytoplasm)
   Genes: RIM2

853. conc prot P14540 (V_PC_P14540)
   total protein pool → Fructose-bisphosphate aldolase  (cytoplasm)
   Genes: FBA1

854. conc prot Q04080 (V_PC_Q04080)
   total protein pool [cytoplasm] → GPI transamidase component GPI17 [endoplasmic reticulum]
   Genes: GPI17

855. conc prot Q12116 (V_PC_Q12116)
   total protein pool → Membrane protein TMS1  (cytoplasm)
   Genes: TMS1

856. conc prot P15625 (V_PC_P15625)
   total protein pool → Phenylalanine--tRNA ligase alpha subunit  (cytoplasm)
   Genes: FRS2

857. conc prot Q01896 (V_PC_Q01896)
   total protein pool → Sodium/potassium exporting P-type ATPase 2  (cytoplasm)
   Genes: ENA2

858. conc prot P40527 (V_PC_P40527)
   total protein pool → Phospholipid-transporting ATPase NEO1  (cytoplasm)
   Genes: NEO1

859. conc prot P08004 (V_PC_P08004)
   total protein pool → Chitin synthase 1  (cytoplasm)
   Genes: CHS1

860. conc prot P19262 (V_PC_P19262)
   total protein pool [cytoplasm] → Dihydrolipoyllysine-residue succinyltransferase component of 2-oxoglutarate dehydrogenase complex, mitochondrial [mitochondrion]
   Genes: KGD2

861. conc prot P40107 (V_PC_P40107)
   total protein pool → GDP-mannose transporter 1  (cytoplasm)
   Genes: VRG4

862. conc prot P48016 (V_PC_P48016)
   total protein pool [cytoplasm] → Periplasmic acid trehalase ATH1 [vacuole]
   Genes: ATH1